Folate biosynthesis in an organism or community that the file does not name
Subsystem of P2_C2 (Mvgnu/glyclact), a genome-scale metabolic model of an organism or community that the file does not name. It holds 3 reactions and 2 genes.
The model file names no subsystems; reactions are grouped by the subsystem or pathway that their identifiers have in BiGG, VMH, KEGG or MetaCyc, so a group may be only a fragment of its pathway.

- 4-aminobenzoate-glutamate + H2O + H+ ⇌ 4-Aminobenzoate + D-Glutamate in the cytosol. DACL, encoded by IIHBOHIA_00788.
- Dihydroneopterin → 2 Amino 4 hydroxy 6 hydroxymethyl 7 8 dihydropteridine + Glycolaldehyde in the cytosol. Dihydroneopterin aldolase, encoded by IIHBOHIA_00493.
- Folate + 2 H+ + 2 NADH → 2 NAD+ + 5,6,7,8-Tetrahydrofolate in the cytosol. 5,6,7,8-Tetrahydrofolate:NAD+ oxidoreductase (EC 1.5.1.3), no gene assigned.